Anaeromyxobacter_dehalogenans_2CP-C_SEED_model (yw595/SEED): Reactions with no subsystem (part 2 of 4)
Organism: Anaeromyxobacter dehalogenans
623 reactions and 362 genes.

145. phosphatidylglycerol phosphate phosphatase (n-C14:1), EC 3.1.3.27
   H2O + Phosphatidylglycerophosphate ditetradec-7-enoyl → Phosphate + H+ + Phosphatidylglycerol ditetradec-7-enoyl  (cytosol)
   Genes: peg.3601

146. Lysophospholipase L1 (2-acylglycerophosphotidate, n-C14:1) (periplasm), EC 3.1.1.5
   H2O + 1-tetradec-7-enoyl-sn-glycerol 3-phosphate ⇌ H+ + Glycerol-3-phosphate + tetradecenoate  (cytosol)
   Genes: peg.3560

147. glycerol-3-phosphate acyltransferase (C12:0), EC 2.3.1.15
   Glycerol-3-phosphate + Dodecanoyl-ACP → ACP + 1-dodecanoyl-sn-glycerol 3-phosphate  (cytosol)
   Genes: (peg.1285) or (peg.2743 and peg.4180)

148. 1-tetradecanoyl-sn-glycerol 3-phosphate O-acyltransferase (n-C12:0), EC 2.3.1.51
   Dodecanoyl-ACP + 1-dodecanoyl-sn-glycerol 3-phosphate → ACP + 1,2-didodecanoyl-sn-glycerol 3-phosphate  (cytosol)
   Genes: (peg.1595) or (peg.2070) or (peg.253) or (peg.3913)

149. diacylglycerol kinase (n-C12:0), EC 2.7.1.107
   ATP + 1,2-Diacyl-sn-glycerol didodecanoyl ⇌ ADP + 1,2-didodecanoyl-sn-glycerol 3-phosphate  (cytosol)
   Genes: peg.760

150. CDP-diacylglycerol synthetase (n-C12:0), EC 2.7.7.41
   CTP + 1,2-didodecanoyl-sn-glycerol 3-phosphate ⇌ PPi + CDP-1,2-didodecanoylglycerol  (cytosol)
   Genes: peg.3572

151. Phosphatidylserine syntase (n-C12:0), EC 2.7.8.8
   L-Serine + CDP-1,2-didodecanoylglycerol → CMP + H+ + phosphatidylserine didodecanoyl  (cytosol)
   Genes: peg.3600

152. Phosphatidylserine decarboxylase (n-C12:0), EC 4.1.1.65
   2 H+ + phosphatidylserine didodecanoyl ⇌ CO2 + phosphatidylethanolamine didodecanoyl  (cytosol)
   Genes: peg.1504

153. Phosphatidylglycerol synthase (n-C16:1), EC 2.7.8.5
   Glycerol-3-phosphate + CDP-1,2-dihexadec-9-enoylglycerol ⇌ CMP + Phosphatidylglycerophosphate dihexadec-9-enoyl  (cytosol)
   Genes: (peg.1976) or (peg.2848) or (peg.3551) or (peg.4134)

154. phosphatidylglycerol phosphate phosphatase (n-C16:1), EC 3.1.3.27
   H2O + Phosphatidylglycerophosphate dihexadec-9-enoyl → Phosphate + H+ + Phosphatidylglycerol dihexadec-9-enoyl  (cytosol)
   Genes: peg.3601

155. Lysophospholipase L2 (2-acylglycerophosphotidate, n-C14:1), EC 3.1.1.5
   H2O + 2-tetradec-7-enoyl-sn-glycerol 3-phosphate ⇌ H+ + Glycerol-3-phosphate + tetradecenoate  (cytosol)
   Genes: peg.3560

156. glycerol-3-phosphate acyltransferase (C18:0), EC 2.3.1.15
   Glycerol-3-phosphate + Octadecanoyl-ACP → ACP + 1-octadecanoyl-sn-glycerol 3-phosphate  (cytosol)
   Genes: (peg.1285) or (peg.2743 and peg.4180)

157. 1-octadecanoyl-sn-glycerol 3-phosphate O-acyltransferase (n-C18:0), EC 2.3.1.51
   Octadecanoyl-ACP + 1-octadecanoyl-sn-glycerol 3-phosphate → ACP + 1,2-dioctadecanoyl-sn-glycerol 3-phosphate  (cytosol)
   Genes: (peg.1595) or (peg.2070) or (peg.253) or (peg.3913)

158. glycerol-3-phosphate dehydrogenase (demethylmenaquinone-8), EC 1.1.5.3, 1.1.99.5
   Glycerol-3-phosphate + 2-Demethylmenaquinone 8 → Glycerone-phosphate + 2-Demethylmenaquinol 8  (cytosol)
   Genes: peg.2523 and peg.2524 and peg.763

159. fumarate reductase, EC 1.3.99.1
   Fumarate + 2-Demethylmenaquinol 8 ⇌ Succinate + 2-Demethylmenaquinone 8  (cytosol)
   Genes: (peg.2088) or (peg.2629 and peg.2630) or (peg.2924 and peg.2925)

160. fumarate reductase, EC 1.3.99.1
   Fumarate + Menaquinol 8 ⇌ Succinate + Menaquinone 8  (cytosol)
   Genes: (peg.2088) or (peg.2629 and peg.2630) or (peg.2924 and peg.2925)

161. succinate transporter in/out via proton symport, EC 2.A.56.-.-
   Succinate [extracellular] + H+ [extracellular] ⇌ Succinate [cytosol] + H+ [cytosol]
   Genes: (peg.2884) or (peg.3965)

162. Succinate-semialdehyde:NADP+ oxidoreductase, EC 1.2.1.16, 1.2.1.79
   H2O + NADP + 4-Oxobutanoate ⇌ NADPH + Succinate + 2 H+  (cytosol)
   Genes: peg.3016

163. succinate transport via proton symport (2 H)
   Succinate [extracellular] + 2 H+ [extracellular] ⇌ Succinate [cytosol] + 2 H+ [cytosol]
   Genes: peg.2092

164. Succinate-semialdehyde:NAD+ oxidoreductase, EC 1.2.1.24
   H2O + NAD + 4-Oxobutanoate ⇌ NADH + Succinate + 2 H+  (cytosol)
   Genes: peg.3016

165. succinate dehydrogenase (irreversible), EC 1.3.99.1
   Succinate + Ubiquinone-8 ⇌ Fumarate + Ubiquinol-8  (cytosol)
   Genes: (peg.2088) or (peg.2629 and peg.2630) or (peg.2924 and peg.2925)

166. fumarate transport in/out via proton symport, EC 2.A.56.-.-
   H+ [extracellular] + Fumarate [extracellular] ⇌ H+ [cytosol] + Fumarate [cytosol]
   Genes: (peg.2884) or (peg.3965)

167. Fumarate transport via proton symport (2 H)
   2 H+ [extracellular] + Fumarate [extracellular] ⇌ 2 H+ [cytosol] + Fumarate [cytosol]
   Genes: peg.2092

168. Trimethylamine N-oxide reductase (menaquinol 8)
   H+ [extracellular] + (CH3)3NO [extracellular] + Menaquinol 8 [cytosol] ⇌ H2O [extracellular] + (CH3)3N [extracellular] + Menaquinone 8 [cytosol]
   Genes: peg.2749

169. Trimethylamine N-oxide reductase (demethylmenaquinol 8)
   H+ [extracellular] + (CH3)3NO [extracellular] + 2-Demethylmenaquinol 8 [cytosol] ⇌ H2O [extracellular] + (CH3)3N [extracellular] + 2-Demethylmenaquinone 8 [cytosol]
   Genes: peg.2749

170. NADH dehydrogenase (demethylmenaquinone-8 & 0 protons), EC 1.6.5.2, 1.6.5.3
   NADH + H+ + 2-Demethylmenaquinone 8 → NAD + 2-Demethylmenaquinol 8  (cytosol)
   Genes: peg.2145

171. NADH dehydrogenase (demethylmenaquinone-8 & 2.8 protons), EC 1.6.5.3
   NADH [cytosol] + 3.8 H+ [cytosol] + 2-Demethylmenaquinone 8 [cytosol] ⇌ NAD [cytosol] + 2.8 H+ [extracellular] + 2-Demethylmenaquinol 8 [cytosol]
   Genes: peg.2569

172. Glycolate oxidase
   Glycolate + 2-Demethylmenaquinone 8 → Glyoxalate + 2-Demethylmenaquinol 8  (cytosol)
   Genes: (peg.1956) or (peg.2857 and peg.2858 and peg.2859)

173. aldehyde dehydrogenase (glyoxylate, NAD)
   H2O + NAD + Glyoxalate ⇌ NADH + 2 H+ + Oxalate  (cytosol)
   Genes: peg.1139

174. Glycolate:NADP+ oxidoreductase, EC 1.1.1.79
   NADP + Glycolate ⇌ NADPH + Glyoxalate + H+  (cytosol)
   Genes: peg.1852

175. Glycolate oxidase
   Glycolate + Ubiquinone-8 ⇌ Glyoxalate + Ubiquinol-8  (cytosol)
   Genes: (peg.1956) or (peg.2857 and peg.2858 and peg.2859)

176. Hydrogenase (Demethylmenaquinone-8: 2 protons), EC 1.18.99.1
   2 H+ [cytosol] + H2 [cytosol] + 2-Demethylmenaquinone 8 [cytosol] → 2 H+ [extracellular] + 2-Demethylmenaquinol 8 [cytosol]
   Genes: peg.476 and peg.479

177. S-adenosylmethione:2-demethylmenaquinone methyltransferase
   S-Adenosyl-L-methionine + 2-Demethylmenaquinone 8 → S-Adenosyl-homocysteine + H+ + Menaquinone 8  (cytosol)
   Genes: peg.372

178. 3-demethylubiquinone-9 3-o-methyltransferase, EC 2.1.1.64
   S-Adenosyl-L-methionine + 2-Octaprenyl-3-methyl-5-hydroxy-6-methoxy-1,4-benzoquinone ⇌ S-Adenosyl-homocysteine + Ubiquinone-8  (cytosol)
   Genes: peg.3893

179. NADH dehydrogenase (menaquinone-8 & 0 protons), EC 1.6.5.3
   NADH + H+ + Menaquinone 8 → NAD + Menaquinol 8  (cytosol)
   Genes: peg.2145

180. cytochrome oxidase bd (menaquinol-8: 2 protons)
   0.5 O2 [cytosol] + 2 H+ [cytosol] + Menaquinol 8 [cytosol] → H2O [cytosol] + 2 H+ [extracellular] + Menaquinone 8 [cytosol]
   Genes: (peg.2396 and peg.2397) or (peg.2628) or (peg.2926) or (peg.3718 and peg.3719)

181. Nitrate reductase (Menaquinol-8)
   2 H+ [cytosol] + Nitrate [cytosol] + Menaquinol 8 [cytosol] ⇌ H2O [cytosol] + 2 H+ [extracellular] + Nitrite [cytosol] + Menaquinone 8 [cytosol]
   Genes: (peg.2162 and peg.2163 and peg.2164 and peg.2165) or (peg.905)

182. ammonium-hydroxide:NAD(P)+ oxidoreductase, EC 1.7.1.4
   3 NADPH + 5 H+ + Nitrite → 2 H2O + 3 NADP + NH3  (cytosol)
   Genes: peg.1960

183. ammonia:ferricytochrome-c oxidoreductase, EC 1.7.2.2
   2 H2O + NH3 + 6 Cytochrome c3+ ⇌ 8 H+ + Nitrite + 6 Cytochrome c2+  (cytosol)
   Genes: (peg.2894) or (peg.907)

184. ammonium-hydroxide:NADP+ oxidoreductase, EC 1.7.1.4
   3 NADH + 5 H+ + Nitrite → 2 H2O + 3 NAD + NH3  (cytosol)
   Genes: peg.1960

185. Nitrate reductase (Ubiquinol-8), EC 1.7.99.4
   2 H+ [cytosol] + Nitrate [cytosol] + Ubiquinol-8 [cytosol] ⇌ H2O [cytosol] + 2 H+ [extracellular] + Nitrite [cytosol] + Ubiquinone-8 [cytosol]
   Genes: (peg.2162 and peg.2163 and peg.2164 and peg.2165) or (peg.905)

186. nitrite transport in via proton symport
   H+ [extracellular] + Nitrite [extracellular] ⇌ H+ [cytosol] + Nitrite [cytosol]
   Genes: peg.2166

187. cytochrome-c oxidase (H+/e- = 2), EC 1.9.3.1
   0.5 O2 [cytosol] + 6 H+ [cytosol] + 2 Cytochrome c2+ [cytosol] ⇌ H2O [cytosol] + 4 H+ [extracellular] + 2 Cytochrome c3+ [cytosol]
   Genes: (peg.2265 and peg.2266 and peg.2267) or (peg.800 and peg.801 and peg.802)

188. NADPH Quinone Reductase (Menaquinone-8), EC 1.6.99.6
   NADPH + H+ + Menaquinone 8 → NADP + Menaquinol 8  (cytosol)
   Genes: peg.2569

189. NADH dehydrogenase (menaquinone-8 & 2 protons), EC 1.6.5.3
   NADH [cytosol] + 3 H+ [cytosol] + Menaquinone 8 [cytosol] ⇌ NAD [cytosol] + 2 H+ [extracellular] + Menaquinol 8 [cytosol]
   Genes: peg.2569

190. Hydrogenase (menaquinone8: 2 protons), EC 1.18.99.1
   2 H+ [cytosol] + H2 [cytosol] + Menaquinone 8 [cytosol] → 2 H+ [extracellular] + Menaquinol 8 [cytosol]
   Genes: peg.476 and peg.479

191. Glycolate oxidase
   Glycolate + Menaquinone 8 → Glyoxalate + Menaquinol 8  (cytosol)
   Genes: (peg.1956) or (peg.2857 and peg.2858 and peg.2859)

192. glycerol-3-phosphate dehydrogenase (menaquinone-8), EC 1.1.99.5
   Glycerol-3-phosphate + Menaquinone 8 → Glycerone-phosphate + Menaquinol 8  (cytosol)
   Genes: peg.2523 and peg.2524 and peg.763

193. dihydroorotic acid (menaquinone-8), EC 1.3.3.1
   S-Dihydroorotate + Menaquinone 8 → Orotate + Menaquinol 8  (cytosol)
   Genes: (peg.1290) or (peg.759)

194. Orotidine-5'-phosphate:pyrophosphate phosphoribosyltransferase, EC 2.4.2.10
   PRPP + Orotate → PPi + Orotidylic acid  (cytosol)
   Genes: peg.3556

195. Orotidine-5'-phosphate carboxy-lyase, EC 4.1.1.23
   H+ + Orotidylic acid → CO2 + UMP  (cytosol)
   Genes: peg.3931

196. UDPMurAc(oyl-L-Ala-D-gamma-Glu-L-Lys-D-Ala-D-Ala):undecaprenyl-, EC 2.7.8.13
   Undecaprenylphosphate + UDP-N-acetylmuramoyl-L-alanyl-D-glutamyl-6-carboxy-L-lysyl-D-alanyl- D-alanine ⇌ UMP + Undecaprenyl-diphospho-N-acetylmuramoyl-L-alanyl-D-glutamyl-meso-2-6-diaminopimeloyl-D-alanyl-D-alanine  (cytosol)
   Genes: peg.3756

197. ATP:nucleoside-phosphate phosphotransferase, EC 2.7.4.4
   ATP + UMP ⇌ ADP + UDP  (cytosol)
   Genes: peg.278

198. teichuronic acid (n=45), unlinked, GalNAc-GlcA repeated
   45 UDPglucuronate + 45 UDP-N-acetyl-D-galactosamine ⇌ 45 UDP + 45 H+ + 45 UMP + teichuronic acid (GlcA + GalNac, 45 repeating unit)  (cytosol)
   Genes: peg.4286

199. UDPMurAc(oyl-L-Ala-D-gamma-Glu-L-Lys-D-Ala-D-Ala):undecaprenyl-, EC 2.7.8.13
   Undecaprenylphosphate + UDPMurAc(oyl-L-Ala-D-gamma-Glu-L-Lys-D-Ala-D-Ala) ⇌ UMP + MurAc(oyl-L-Ala-D-gamma-Glu-L-Lys-D-Ala-D-Ala)-diphospho- undecaprenol  (cytosol)
   Genes: peg.3756

200. UDP-N-acetylglucosamine:undecaprenylphosphate N-acetylglucosamine -1-phosphate transferase, EC 2.7.8.33
   UDP-N-acetylglucosamine + Undecaprenylphosphate ⇌ UMP + Undecaprenyl diphospho N-acetyl-glucosamine  (cytosol)
   Genes: peg.4263

201. UDP-N-acetyl-D-mannosamine:N-acetyl-beta-D-, EC 2.4.1.187
   UDP-N-acetyl-D-mannosamine + Undecaprenyl diphospho N-acetyl-glucosamine ⇌ UDP + N-Acetyl-beta-D-mannosaminyl-1,4-N-acetyl-D- glucosaminyldiphosphoundecaprenol  (cytosol)
   Genes: (peg.221) or (peg.2761) or (peg.4269)

202. UDP-N-acetylglucosamine-N-acetylmuramyl-(pentapeptide)pyrophosphoryl-undecaprenol N-acetylglucosamine transferase, EC 2.4.1.227
   UDP-N-acetylglucosamine + MurAc(oyl-L-Ala-D-gamma-Glu-L-Lys-D-Ala-D-Ala)-diphospho- undecaprenol ⇌ UDP + Undecaprenyl-diphospho-N-acetylmuramoyl-(N-acetylglucosamine)-L-alanyl-gamma-D-glutamyl-L-lysyl-D-alanyl-D-alanine  (cytosol)
   Genes: peg.3759

203. Undecaprenyl-diphospho-N-acetylmuramoyl-(N-acetylglucosamine)-, EC 6.3.1.2
   ATP + NH3 + Undecaprenyl-diphospho-N-acetylmuramoyl-(N-acetylglucosamine)-L-alanyl-gamma-D-glutamyl-L-lysyl-D-alanyl-D-alanine → ADP + Phosphate + H+ + Undecaprenyl-diphospho-N-acetylmuramoyl-(N-acetylglucosamine)-L-alanyl-D-isoglutaminyl-L-lysyl-D-alanyl-D-alanine  (cytosol)
   Genes: peg.4238

204. UDP-N-acetylglucosamine-N-acetylmuramyl-(pentapeptide)pyrophosphoryl-undecaprenol N-acetylglucosamine transferase, EC 2.4.1.227
   UDP-N-acetylglucosamine + Undecaprenyl-diphospho-N-acetylmuramoyl-L-alanyl-D-glutamyl-meso-2-6-diaminopimeloyl-D-alanyl-D-alanine ⇌ UDP + Undecaprenyl-diphospho-N-acetylmuramoyl--N-acetylglucosamine-L-ala-D-glu-meso-2-6-diaminopimeloyl-D-ala-D-ala  (cytosol)
   Genes: peg.3759

205. Undecaprenyl-diphospho-N-acetylmuramoyl-(N-acetylglucosamine)-, EC 6.3.1.2
   ATP + NH3 + Undecaprenyl-diphospho-N-acetylmuramoyl--N-acetylglucosamine-L-ala-D-glu-meso-2-6-diaminopimeloyl-D-ala-D-ala → ADP + Phosphate + H+ + Undecaprenyl-diphospho-N-acetylmuramoyl-(N-acetylglucosamine)-L-alanyl-D-glutaminyl-meso-2,6-diaminopimeloyl-D-alanyl-D-alanine  (cytosol)
   Genes: peg.4238

206. NADPH Quinone Reductase (2-Demethylmenaquinone-8), EC 1.6.99.6
   NADPH + H+ + 2-Demethylmenaquinone 8 → NADP + 2-Demethylmenaquinol 8  (cytosol)
   Genes: peg.2569

207. Phosphatidylglycerol synthase (n-C18:1), EC 2.7.8.5
   Glycerol-3-phosphate + CDP-1,2-dioctadec-11-enoylglycerol ⇌ CMP + Phosphatidylglycerophosphate dioctadec-11-enoyl  (cytosol)
   Genes: (peg.1976) or (peg.2848) or (peg.3551) or (peg.4134)

208. phosphatidylglycerol phosphate phosphatase (n-C18:1), EC 3.1.3.27
   H2O + Phosphatidylglycerophosphate dioctadec-11-enoyl → Phosphate + H+ + Phosphatidylglycerol dioctadec-11-enoyl  (cytosol)
   Genes: peg.3601

209. Lysophospholipase L2 (2-acylglycerophosphotidate, n-C12:0), EC 3.1.1.5
   H2O + 2-dodecanoyl-sn-glycerol 3-phosphate ⇌ H+ + Glycerol-3-phosphate + ddca  (cytosol)
   Genes: peg.3560

210. glycerol-3-phosphate acyltransferase (C16:1), EC 2.3.1.15
   Glycerol-3-phosphate + Hexadecenoyl-ACP → ACP + 1-hexadec-9-enoyl-sn-glycerol 3-phosphate  (cytosol)
   Genes: (peg.1285) or (peg.2743 and peg.4180)

211. 1-hexadec-7-enoyl-sn-glycerol 3-phosphate O-acyltransferase (n-C16:1), EC 2.3.1.51
   Hexadecenoyl-ACP + 1-hexadec-9-enoyl-sn-glycerol 3-phosphate → ACP + 1,2-dihexadec-9-enoyl-sn-glycerol 3-phosphate  (cytosol)
   Genes: (peg.1595) or (peg.2070) or (peg.253) or (peg.3913)

212. diacylglycerol kinase (n-C16:1), EC 2.7.1.107
   ATP + 1,2-Diacyl-sn-glycerol dihexadec-9-enoyl ⇌ ADP + 1,2-dihexadec-9-enoyl-sn-glycerol 3-phosphate  (cytosol)
   Genes: peg.760

213. CDP-diacylglycerol synthetase (n-C16:1), EC 2.7.7.41
   CTP + 1,2-dihexadec-9-enoyl-sn-glycerol 3-phosphate ⇌ PPi + CDP-1,2-dihexadec-9-enoylglycerol  (cytosol)
   Genes: peg.3572

214. Phosphatidylserine syntase (n-C16:1), EC 2.7.8.8
   L-Serine + CDP-1,2-dihexadec-9-enoylglycerol → CMP + H+ + phosphatidylserine dihexadec-9-enoyl  (cytosol)
   Genes: peg.3600

215. Phosphatidylserine decarboxylase (n-C16:1), EC 4.1.1.65
   2 H+ + phosphatidylserine dihexadec-9-enoyl ⇌ CO2 + phosphatidylethanolamine dihexadec-9enoyl  (cytosol)
   Genes: peg.1504

216. Lysophospholipase L2 (2-acylglycerophosphotidate, n-C16:1), EC 3.1.1.5
   H2O + 2-hexadec-9-enoyl-sn-glycerol 3-phosphate ⇌ H+ + Glycerol-3-phosphate + hexadecenoate  (cytosol)
   Genes: peg.3560

217. Lysophospholipase L1 (2-acylglycerophosphotidate, n-C18:1) (periplasm), EC 3.1.1.5
   H2O + 1-octadec-11-enoyl-sn-glycerol 3-phosphate ⇌ H+ + Glycerol-3-phosphate + octadecenoate  (cytosol)
   Genes: peg.3560

218. glycerol-3-phosphate acyltransferase (C18:1), EC 2.3.1.15
   Glycerol-3-phosphate + Octadecenoyl-ACP → ACP + 1-octadec-11-enoyl-sn-glycerol 3-phosphate  (cytosol)
   Genes: (peg.1285) or (peg.2743 and peg.4180)

219. 1-octadec-7-enoyl-sn-glycerol 3-phosphate O-acyltransferase (n-C18:1), EC 2.3.1.51
   Octadecenoyl-ACP + 1-octadec-11-enoyl-sn-glycerol 3-phosphate → ACP + 1,2-dioctadec-11-enoyl-sn-glycerol 3-phosphate  (cytosol)
   Genes: (peg.1595) or (peg.2070) or (peg.253) or (peg.3913)

220. CDP-diacylglycerol synthetase (n-C18:1), EC 2.7.7.41
   CTP + 1,2-dioctadec-11-enoyl-sn-glycerol 3-phosphate ⇌ PPi + CDP-1,2-dioctadec-11-enoylglycerol  (cytosol)
   Genes: peg.3572

221. Phosphatidylserine syntase (n-C18:1), EC 2.7.8.8
   L-Serine + CDP-1,2-dioctadec-11-enoylglycerol → CMP + H+ + phosphatidylserine dioctadec-11-enoyl  (cytosol)
   Genes: peg.3600

222. Phosphatidylserine decarboxylase (n-C18:1), EC 4.1.1.65
   2 H+ + phosphatidylserine dioctadec-11-enoyl ⇌ CO2 + phosphatidylethanolamine dioctadec-11-enoyl  (cytosol)
   Genes: peg.1504

223. diacylglycerol kinase (n-C18:1), EC 2.7.1.107
   ATP + 1,2-Diacyl-sn-glycerol dioctadec-11-enoyl ⇌ ADP + 1,2-dioctadec-11-enoyl-sn-glycerol 3-phosphate  (cytosol)
   Genes: peg.760

224. Lysophospholipase L1 (2-acylglycerophosphoglycerol, n-C18:1) (periplasm), EC 3.1.1.5
   H2O + 1-Acyl-sn-glycero-3-phosphoglycerol octadec-11-enoyl ⇌ H+ + Glycerophosphoglycerol + octadecenoate  (cytosol)
   Genes: peg.3560

225. Lysophospholipase L1 (2-acylglycerophosphoglycerol, n-C16:1) (periplasm), EC 3.1.1.5
   H2O + 1-Acyl-sn-glycero-3-phosphoglycerol hexadec-9-enoyl ⇌ H+ + Glycerophosphoglycerol + hexadecenoate  (cytosol)
   Genes: peg.3560

226. Lysophospholipase L2 (2-acylglycerophosphoglycerol, n-C12:0), EC 3.1.1.5
   H2O + 2-Acyl-sn-glycero-3-phosphoglycerol dodecanoyl ⇌ H+ + ddca + Glycerophosphoglycerol  (cytosol)
   Genes: peg.3560

227. Lysophospholipase L2 (2-acylglycerophosphoethanolamine, n-C12:0), EC 3.1.1.5
   H2O + 2-Acyl-sn-glycero-3-phosphoethanolamine dodecanoyl ⇌ H+ + Glycerophosphoethanolamine + ddca  (cytosol)
   Genes: peg.3560

228. Lysophospholipase L2 (2-acylglycerophosphoethanolamine, n-C16:0), EC 3.1.1.5
   H2O + 2-Acyl-sn-glycero-3-phosphoethanolamine (n-C16:0) ⇌ H+ + Palmitate + Glycerophosphoethanolamine  (cytosol)
   Genes: peg.3560

229. Hexadecanoate transport via proton symport
   H+ [extracellular] + Palmitate [extracellular] ⇌ H+ [cytosol] + Palmitate [cytosol]
   Genes: peg.32

230. Lysophospholipase L2 (2-acylglycerophosphoglycerol, n-C16:0), EC 3.1.1.5
   H2O + 2-Acyl-sn-glycero-3-phosphoglycerol hexadecanoyl ⇌ H+ + Palmitate + Glycerophosphoglycerol  (cytosol)
   Genes: peg.3560

231. Lysophospholipase L2 (2-acylglycerophosphoglycerol, n-C16:1), EC 3.1.1.5
   H2O + 2-Acyl-sn-glycero-3-phosphoglycerol hexadec-9-enoyl ⇌ H+ + Glycerophosphoglycerol + hexadecenoate  (cytosol)
   Genes: peg.3560

232. Lysophospholipase L2 (2-acylglycerophosphoglycerol, n-C14:1), EC 3.1.1.5
   H2O + 2-Acyl-sn-glycero-3-phosphoglycerol tetradec-7-enoyl ⇌ H+ + Glycerophosphoglycerol + tetradecenoate  (cytosol)
   Genes: peg.3560

233. Lysophospholipase L1 (2-acylglycerophosphoglycerol, n-C14:1) (periplasm), EC 3.1.1.5
   H2O + 1-Acyl-sn-glycero-3-phosphoglycerol tetradec-7-enoyl ⇌ H+ + Glycerophosphoglycerol + tetradecenoate  (cytosol)
   Genes: peg.3560

234. Lysophospholipase L1 (2-acylglycerophosphoglycerol, n-C14:0) (periplasm), EC 3.1.1.5
   H2O + 1-Acyl-sn-glycero-3-phosphoglycerol tetradecanoyl ⇌ H+ + Glycerophosphoglycerol + Myristic acid  (cytosol)
   Genes: peg.3560

235. Lysophospholipase L1 (2-acylglycerophosphoglycerol, n-C18:0) (periplasm), EC 3.1.1.5
   H2O + 1-Acyl-sn-glycero-3-phosphoglycerol octadecanoyl ⇌ H+ + ocdca + Glycerophosphoglycerol  (cytosol)
   Genes: peg.3560

236. Octadecanoate transport via proton symport
   H+ [extracellular] + ocdca [extracellular] ⇌ H+ [cytosol] + ocdca [cytosol]
   Genes: peg.32

237. fatty-acid--CoA ligase (octadecanoate), EC 6.2.1.3
   ATP + CoA + H+ + ocdca → PPi + AMP + strcoa  (cytosol)
   Genes: (peg.1161) or (peg.1432) or (peg.2337) or (peg.2351) or (peg.2777) or (peg.2878) or (peg.2896) or (peg.3001) or (peg.922)

238. Lysophospholipase L2 (2-acylglycerophosphoethanolamine, n-C18:0), EC 3.1.1.5
   H2O + 2-Acyl-sn-glycero-3-phosphoethanolamine (n-C18:0) ⇌ H+ + Glycerophosphoethanolamine + ocdca  (cytosol)
   Genes: peg.3560

239. Lysophospholipase L1 (2-acylglycerophosphoethanolamine, n-C14:0) (periplasm), EC 3.1.1.5
   H2O + 1-Acyl-sn-glycero-3-phosphoethanolamine tetradecanoyl ⇌ H+ + Glycerophosphoethanolamine + Myristic acid  (cytosol)
   Genes: peg.3560

240. Lysophospholipase L2 (2-acylglycerophosphoethanolamine, n-C14:0), EC 3.1.1.5
   H2O + 2-Acyl-sn-glycero-3-phosphoethanolamine tetradecanoyl ⇌ H+ + Glycerophosphoethanolamine + Myristic acid  (cytosol)
   Genes: peg.3560

241. fatty-acid--CoA ligase (tetradecanoate), EC 6.2.1.3
   ATP + CoA + H+ + Myristic acid → PPi + AMP + Myristoyl-CoA  (cytosol)
   Genes: (peg.1161) or (peg.1432) or (peg.2337) or (peg.2351) or (peg.2777) or (peg.2878) or (peg.2896) or (peg.3001) or (peg.922)

242. Lysophospholipase L2 (2-acylglycerophosphoglycerol, n-C14:0), EC 3.1.1.5
   H2O + 2-Acyl-sn-glycero-3-phosphoglycerol tetradecanoyl ⇌ H+ + Glycerophosphoglycerol + Myristic acid  (cytosol)
   Genes: peg.3560

243. Lysophospholipase L2 (2-acylglycerophosphoglycerol, n-C18:0), EC 3.1.1.5
   H2O + 2-Acyl-sn-glycero-3-phosphoglycerol octadecanoyl ⇌ H+ + ocdca + Glycerophosphoglycerol  (cytosol)
   Genes: peg.3560

244. Tetradecanoate transport via proton symport
   H+ [extracellular] + Myristic acid [extracellular] ⇌ H+ [cytosol] + Myristic acid [cytosol]
   Genes: peg.32

245. fatty-acid--CoA ligase (hexadecenoate), peroxisomal, EC 6.2.1.3
   ATP + CoA + H+ + hexadecenoate → PPi + AMP + Hexadecenoyl-CoA  (cytosol)
   Genes: (peg.1161) or (peg.1432) or (peg.2337) or (peg.2351) or (peg.2777) or (peg.2878) or (peg.2896) or (peg.3001) or (peg.922)

246. fatty-acid--CoA ligase (octadecenoate), EC 6.2.1.3
   ATP + CoA + H+ + octadecenoate → PPi + AMP + Octadecenoyl-CoA  (cytosol)
   Genes: (peg.1161) or (peg.1432) or (peg.2337) or (peg.2351) or (peg.2777) or (peg.2878) or (peg.2896) or (peg.3001) or (peg.922)

247. 4-methyl-3-oxo-hexanoyl-ACP:NADP+ oxidoreductase, EC 1.1.1.0
   NADPH + H+ + 4-methyl-3-oxo-hexanoyl-ACP ⇌ NADP + 4-methyl-3-hydroxy-hexanoyl-ACP  (cytosol)
   Genes: (peg.1213) or (peg.2740) or (peg.3151) or (peg.549)

248. 4-methyl-3-hydroxy-hexanoyl-ACP hydro-lyase, EC 4.2.1.0
   4-methyl-3-hydroxy-hexanoyl-ACP ⇌ H2O + 4-methyl-trans-hex-2-enoyl-ACP  (cytosol)
   Genes: peg.1081

249. 4-methyl-trans-hex-2-enoyl-ACP:NADP+ oxidoreductase (A-specific), EC 1.3.1.0
   NADPH + H+ + 4-methyl-trans-hex-2-enoyl-ACP → NADP + 4-methyl-hexanoyl-ACP  (cytosol)
   Genes: peg.3132

250. 4-methyl-hexanoyl-ACP:malonyl-[acyl-carrier-protein] C-acyltransferase (decarboxylating), EC 2.3.1.0
   H+ + Malonyl-acyl-carrierprotein- + 4-methyl-hexanoyl-ACP → CO2 + ACP + 6-methyl-3-oxo-octanoyl-ACP  (cytosol)
   Genes: peg.2738 and peg.2742

251. 6-methyl-3-oxo-octanoyl-ACP:NADP+ oxidoreductase, EC 1.1.1.0
   NADPH + H+ + 6-methyl-3-oxo-octanoyl-ACP ⇌ NADP + 6-methyl-3-hydroxy-octanoyl-ACP  (cytosol)
   Genes: (peg.1213) or (peg.2740) or (peg.3151) or (peg.549)

252. 6-methyl-3-hydroxy-octanoyl-ACP hydro-lyase, EC 4.2.1.0
   6-methyl-3-hydroxy-octanoyl-ACP ⇌ H2O + 6-methyl-trans-oct-2-enoyl-ACP  (cytosol)
   Genes: peg.1081

253. 6-methyl-trans-oct-2-enoyl-ACP:NAD+ oxidoreductase (A-specific), EC 1.3.1.0
   NADH + H+ + 6-methyl-trans-oct-2-enoyl-ACP → NAD + 6-methyl-octanoyl-ACP  (cytosol)
   Genes: peg.3468

254. 6-methyl-octanoyl-ACP:malonyl-[acyl-carrier-protein] C-acyltransferase (decarboxylating), EC 2.3.1.0
   H+ + Malonyl-acyl-carrierprotein- + 6-methyl-octanoyl-ACP → CO2 + ACP + 8-methyl-3-oxo-decanoyl-ACP  (cytosol)
   Genes: peg.2738 and peg.2742

255. 8-methyl-3-oxo-decanoyl-ACP:NADP+ oxidoreductase, EC 1.1.1.0
   NADPH + H+ + 8-methyl-3-oxo-decanoyl-ACP ⇌ NADP + 8-methyl-3-hydroxy-decanoyl-ACP  (cytosol)
   Genes: (peg.1213) or (peg.2740) or (peg.3151) or (peg.549)

256. 8-methyl-3-hydroxy-decanoyl-ACP hydro-lyase, EC 4.2.1.0
   8-methyl-3-hydroxy-decanoyl-ACP ⇌ H2O + 8-methyl-trans-dec-2-enoyl-ACP  (cytosol)
   Genes: peg.1081

257. 8-methyl-trans-dec-2-enoyl-ACP:NADP+ oxidoreductase (A-specific), EC 1.3.1.0
   NADPH + H+ + 8-methyl-trans-dec-2-enoyl-ACP → NADP + 8-methyl-decanoyl-ACP  (cytosol)
   Genes: peg.3132

258. 8-methyl-decanoyl-ACP:malonyl-[acyl-carrier-protein] C-acyltransferase (decarboxylating), EC 2.3.1.0
   H+ + Malonyl-acyl-carrierprotein- + 8-methyl-decanoyl-ACP → CO2 + ACP + 10-methyl-3-oxo-dodecanoyl-ACP  (cytosol)
   Genes: peg.2738 and peg.2742

259. 10-methyl-3-oxo-dodecanoyl-ACP:NADP+ oxidoreductase, EC 1.1.1.0
   NADPH + H+ + 10-methyl-3-oxo-dodecanoyl-ACP ⇌ NADP + 10-methyl-3-hydroxy-dodecanoyl-ACP  (cytosol)
   Genes: (peg.1213) or (peg.2740) or (peg.3151) or (peg.549)

260. 10-methyl-3-hydroxy-dodecanoyl-ACP hydro-lyase, EC 4.2.1.0
   10-methyl-3-hydroxy-dodecanoyl-ACP ⇌ H2O + 10-methyl-trans-dodec-2-enoyl-ACP  (cytosol)
   Genes: peg.1081

261. 10-methyl-trans-dodec-2-enoyl-ACP:NADP+ oxidoreductase (A-specific), EC 1.3.1.0
   NADPH + H+ + 10-methyl-trans-dodec-2-enoyl-ACP → NADP + 10-methyl-dodecanoyl-ACP  (cytosol)
   Genes: peg.3132

262. 10-methyl-dodecanoyl-ACP:malonyl-[acyl-carrier-protein] C-acyltransferase (decarboxylating), EC 2.3.1.0
   H+ + Malonyl-acyl-carrierprotein- + 10-methyl-dodecanoyl-ACP → CO2 + ACP + 12-methyl-3-oxo-tetra-decanoyl-ACP  (cytosol)
   Genes: peg.2738 and peg.2742

263. 12-methyl-3-oxo-tetra-decanoyl-ACP:NADP+ oxidoreductase, EC 1.1.1.0
   NADPH + H+ + 12-methyl-3-oxo-tetra-decanoyl-ACP ⇌ NADP + 12-methyl-3-hydroxy-tetra-decanoyl-ACP  (cytosol)
   Genes: (peg.1213) or (peg.2740) or (peg.3151) or (peg.549)

264. 12-methyl-3-hydroxy-tetra-decanoyl-ACP hydro-lyase, EC 4.2.1.0
   12-methyl-3-hydroxy-tetra-decanoyl-ACP ⇌ H2O + 12-methyl-trans-tetra-dec-2-enoyl-ACP  (cytosol)
   Genes: peg.1081

265. 12-methyl-trans-tetra-dec-2-enoyl-ACP:NADP+ oxidoreductase (A-specific), EC 1.3.1.0
   NADPH + H+ + 12-methyl-trans-tetra-dec-2-enoyl-ACP → NADP + 12-methyl-tetra-decanoyl-ACP  (cytosol)
   Genes: peg.3132

266. 12-methyl-tetra-decanoyl-ACP:malonyl-[acyl-carrier-protein] C-acyltransferase (decarboxylating), EC 2.3.1.0
   H+ + Malonyl-acyl-carrierprotein- + 12-methyl-tetra-decanoyl-ACP → CO2 + ACP + 14-methyl-3-oxo-hexa-decanoyl-ACP  (cytosol)
   Genes: peg.2738 and peg.2742

267. 14-methyl-3-oxo-hexa-decanoyl-ACP:NADP+ oxidoreductase, EC 1.1.1.0
   NADPH + H+ + 14-methyl-3-oxo-hexa-decanoyl-ACP ⇌ NADP + 14-methyl-3-hydroxy-hexa-decanoyl-ACP  (cytosol)
   Genes: (peg.1213) or (peg.2740) or (peg.3151) or (peg.549)

268. 14-methyl-3-hydroxy-hexa-decanoyl-ACP hydro-lyase, EC 4.2.1.0
   14-methyl-3-hydroxy-hexa-decanoyl-ACP ⇌ H2O + 14-methyl-trans-hexa-dec-2-enoyl-ACP  (cytosol)
   Genes: peg.1081

269. 14-methyl-trans-hexa-dec-2-enoyl-ACP:NAD+ oxidoreductase (A-specific), EC 1.3.1.0
   NADH + H+ + 14-methyl-trans-hexa-dec-2-enoyl-ACP → NAD + 14-methyl-hexa-decanoyl-ACP  (cytosol)
   Genes: peg.3468

270. 14-methyl-trans-hexa-dec-2-enoyl-ACP:NADP+ oxidoreductase (A-specific), EC 1.3.1.0
   NADPH + H+ + 14-methyl-trans-hexa-dec-2-enoyl-ACP → NADP + 14-methyl-hexa-decanoyl-ACP  (cytosol)
   Genes: peg.3132

271. 12-methyl-trans-tetra-dec-2-enoyl-ACP:NAD+ oxidoreductase (A-specific), EC 1.3.1.0
   NADH + H+ + 12-methyl-trans-tetra-dec-2-enoyl-ACP → NAD + 12-methyl-tetra-decanoyl-ACP  (cytosol)
   Genes: peg.3468

272. 10-methyl-trans-dodec-2-enoyl-ACP:NAD+ oxidoreductase (A-specific), EC 1.3.1.0
   NADH + H+ + 10-methyl-trans-dodec-2-enoyl-ACP → NAD + 10-methyl-dodecanoyl-ACP  (cytosol)
   Genes: peg.3468

273. 8-methyl-trans-dec-2-enoyl-ACP:NAD+ oxidoreductase (A-specific), EC 1.3.1.0
   NADH + H+ + 8-methyl-trans-dec-2-enoyl-ACP → NAD + 8-methyl-decanoyl-ACP  (cytosol)
   Genes: peg.3468

274. 6-methyl-trans-oct-2-enoyl-ACP:NADP+ oxidoreductase (A-specific), EC 1.3.1.0
   NADPH + H+ + 6-methyl-trans-oct-2-enoyl-ACP → NADP + 6-methyl-octanoyl-ACP  (cytosol)
   Genes: peg.3132

275. 4-methyl-trans-hex-2-enoyl-ACP:NAD+ oxidoreductase (A-specific), EC 1.3.1.0
   NADH + H+ + 4-methyl-trans-hex-2-enoyl-ACP → NAD + 4-methyl-hexanoyl-ACP  (cytosol)
   Genes: peg.3468

276. palmitoyl-1-acylglycerol-3-phosphate O-acyltransferase, EC 2.3.1.51
   Palmitoyl-CoA + 1-hexadecanoyl-sn-glycerol 3-phosphate → CoA + 1,2-dihexadecanoyl-sn-glycerol 3-phosphate  (cytosol)
   Genes: (peg.1595) or (peg.2070) or (peg.253) or (peg.3913)

277. diacylglycerol kinase (n-C16:0), EC 2.7.1.107
   ATP + 1,2-Diacyl-sn-glycerol dihexadecanoyl ⇌ ADP + 1,2-dihexadecanoyl-sn-glycerol 3-phosphate  (cytosol)
   Genes: peg.760

278. CDP-diacylglycerol synthetase (n-C16:0), EC 2.7.7.41
   CTP + 1,2-dihexadecanoyl-sn-glycerol 3-phosphate ⇌ PPi + CDP-1,2-dihexadecanoylglycerol  (cytosol)
   Genes: peg.3572

279. Phosphatidylserine syntase (n-C16:0), EC 2.7.8.8
   L-Serine + CDP-1,2-dihexadecanoylglycerol → CMP + H+ + phosphatidylserine dihexadecanoyl  (cytosol)
   Genes: peg.3600

280. Phosphatidylserine decarboxylase (n-C16:0), EC 4.1.1.65
   2 H+ + phosphatidylserine dihexadecanoyl ⇌ CO2 + phosphatidylethanolamine dihexadecanoyl  (cytosol)
   Genes: peg.1504

281. 1-hexadecanoyl-sn-glycerol 3-phosphate O-acyltransferase (n-C16:0), EC 2.3.1.51
   Palmitoyl-ACP + 1-hexadecanoyl-sn-glycerol 3-phosphate → ACP + 1,2-dihexadecanoyl-sn-glycerol 3-phosphate  (cytosol)
   Genes: (peg.1595) or (peg.2070) or (peg.253) or (peg.3913)

282. 1-tetradecanoyl-sn-glycerol 3-phosphate O-acyltransferase (n-C14:0), EC 2.3.1.51
   Myristoyl-ACP + 1-tetradecanoyl-sn-glycerol 3-phosphate → ACP + 1,2-ditetradecanoyl-sn-glycerol 3-phosphate  (cytosol)
   Genes: (peg.1595) or (peg.2070) or (peg.253) or (peg.3913)

283. 5-methyl-3-oxo-hexanoyl-ACP:NADP+ oxidoreductase, EC 1.1.1.0
   NADPH + H+ + 5-methyl-3-oxo-hexanoyl-ACP ⇌ NADP + 5-methyl-3-hydroxy-hexanoyl-ACP  (cytosol)
   Genes: (peg.1213) or (peg.2740) or (peg.3151) or (peg.549)

284. 5-methyl-3-hydroxy-hexanoyl-ACP hydro-lyase, EC 4.2.1.0
   5-methyl-3-hydroxy-hexanoyl-ACP ⇌ H2O + 5-methyl-trans-hex-2-enoyl-ACP  (cytosol)
   Genes: peg.1081

285. 5-methyl-trans-hex-2-enoyl-ACP:NADP+ oxidoreductase (A-specific), EC 1.3.1.0
   NADPH + H+ + 5-methyl-trans-hex-2-enoyl-ACP → NADP + 5-methyl-hexanoyl-ACP  (cytosol)
   Genes: peg.3132

286. 5-methyl-hexanoyl-ACP:malonyl-[acyl-carrier-protein] C-acyltransferase (decarboxylating), EC 2.3.1.0
   H+ + Malonyl-acyl-carrierprotein- + 5-methyl-hexanoyl-ACP → CO2 + ACP + 7-methyl-3-oxo-octanoyl-ACP  (cytosol)
   Genes: peg.2738 and peg.2742

287. 7-methyl-3-oxo-octanoyl-ACP:NADP+ oxidoreductase, EC 1.1.1.0
   NADPH + H+ + 7-methyl-3-oxo-octanoyl-ACP ⇌ NADP + 7-methyl-3-hydroxy-octanoyl-ACP  (cytosol)
   Genes: (peg.1213) or (peg.2740) or (peg.3151) or (peg.549)

288. 7-methyl-3-hydroxy-octanoyl-ACP hydro-lyase, EC 4.2.1.0
   7-methyl-3-hydroxy-octanoyl-ACP ⇌ H2O + 7-methyl-trans-oct-2-enoyl-ACP  (cytosol)
   Genes: peg.1081

289. 7-methyl-trans-oct-2-enoyl-ACP:NADP+ oxidoreductase (A-specific), EC 1.3.1.0
   NADPH + H+ + 7-methyl-trans-oct-2-enoyl-ACP → NADP + 7-methyl-octanoyl-ACP  (cytosol)
   Genes: peg.3132

290. 7-methyl-octanoyl-ACP:malonyl-[acyl-carrier-protein] C-acyltransferase (decarboxylating), EC 2.3.1.0
   H+ + Malonyl-acyl-carrierprotein- + 7-methyl-octanoyl-ACP → CO2 + ACP + 9-methyl-3-oxo-decanoyl-ACP  (cytosol)
   Genes: peg.2738 and peg.2742

291. 9-methyl-3-oxo-decanoyl-ACP:NADP+ oxidoreductase, EC 1.1.1.0
   NADPH + H+ + 9-methyl-3-oxo-decanoyl-ACP ⇌ NADP + 9-methyl-3-hydroxy-decanoyl-ACP  (cytosol)
   Genes: (peg.1213) or (peg.2740) or (peg.3151) or (peg.549)

292. 9-methyl-3-hydroxy-decanoyl-ACP hydro-lyase, EC 4.2.1.0
   9-methyl-3-hydroxy-decanoyl-ACP ⇌ H2O + 9-methyl-trans-dec-2-enoyl-ACP  (cytosol)
   Genes: peg.1081

293. 9-methyl-trans-dec-2-enoyl-ACP:NAD+ oxidoreductase (A-specific), EC 1.3.1.0
   NADH + H+ + 9-methyl-trans-dec-2-enoyl-ACP → NAD + 9-methyl-decanoyl-ACP  (cytosol)
   Genes: peg.3468

294. 9-methyl-decanoyl-ACP:malonyl-[acyl-carrier-protein] C-acyltransferase (decarboxylating), EC 2.3.1.0
   H+ + Malonyl-acyl-carrierprotein- + 9-methyl-decanoyl-ACP → CO2 + ACP + 11-methyl-3-oxo-dodecanoyl-ACP  (cytosol)
   Genes: peg.2738 and peg.2742

295. 11-methyl-3-oxo-dodecanoyl-ACP:NADP+ oxidoreductase, EC 1.1.1.0
   NADPH + H+ + 11-methyl-3-oxo-dodecanoyl-ACP ⇌ NADP + 11-methyl-3-hydroxy-dodecanoyl-ACP  (cytosol)
   Genes: (peg.1213) or (peg.2740) or (peg.3151) or (peg.549)